Pathway: 2-Oxocarboxylic acid metabolism - Methylobacterium oryzae
KEGG pathway mor01210
Organism: Methylobacterium oryzae (Prokaryotes > Bacteria > Alphaproteobacteria > Methylobacterium)
Projected from a reference pathway through KEGG orthologs, so not all of it need apply to this organism.
Class: Pathway map

## Valine/isoleucine biosynthesis, pyruvate => valine / 2-oxobutanoate => isoleucine (module M00019, complete in this genome)
(1) Pyruvate => (S)-2-Acetolactate. (S)-2-Acetolactate + CO2 <=> 2 Pyruvate (R00226, EC 2.2.1.6). Catalysed by acetolactate synthase I/II/III large subunit: MOC_1113, MOC_2515, MOC_2834, ilvB (MOC_5888); acetolactate synthase I/III small subunit: ilvN (MOC_5889).
(2) (S)-2-Acetolactate <=> 3-Hydroxy-3-methyl-2-oxobutanoic acid (R05071, EC 1.1.1.86). Catalysed by ketol-acid reductoisomerase: ilvC (MOC_5894).
(3) 3-Hydroxy-3-methyl-2-oxobutanoic acid => (R)-2,3-Dihydroxy-3-methylbutanoate. (R)-2,3-Dihydroxy-3-methylbutanoate + NADP+ <=> 3-Hydroxy-3-methyl-2-oxobutanoic acid + NADPH + H+ (R04440, EC 1.1.1.86). Catalysed by ketol-acid reductoisomerase: ilvC.
Alternative to steps 2-3: (S)-2-Acetolactate => (R)-2,3-Dihydroxy-3-methylbutanoate. (R)-2,3-Dihydroxy-3-methylbutanoate + NADP+ <=> (S)-2-Acetolactate + NADPH + H+ (R04439, EC 1.1.1.86). Catalysed by ketol-acid reductoisomerase: ilvC.
(4) (R)-2,3-Dihydroxy-3-methylbutanoate => 3-Methyl-2-oxobutanoic acid. (R)-2,3-Dihydroxy-3-methylbutanoate <=> 3-Methyl-2-oxobutanoic acid + H2O (R04441, EC 4.2.1.9). Catalysed by dihydroxy-acid dehydratase: MOC_3213, ilvD (MOC_3291).
(5) 3-Methyl-2-oxobutanoic acid <=> L-Valine. L-Valine + 2-Oxoglutarate <=> 3-Methyl-2-oxobutanoic acid + L-Glutamate (R01214, EC 2.6.1.42). Catalysed by branched-chain amino acid aminotransferase: ilvE (MOC_6170).
(6) New starting compound: 2-Oxobutanoate => (S)-2-Aceto-2-hydroxybutanoate. Pyruvate + 2-Oxobutanoate <=> (S)-2-Aceto-2-hydroxybutanoate + CO2 (R08648, EC 2.2.1.6). Catalysed by acetolactate synthase I/II/III large subunit: MOC_1113, MOC_2515, MOC_2834, ilvB; acetolactate synthase I/III small subunit: ilvN.
(7) (S)-2-Aceto-2-hydroxybutanoate <=> (R)-3-Hydroxy-3-methyl-2-oxopentanoate (R05069, EC 1.1.1.86). Catalysed by ketol-acid reductoisomerase: ilvC.
(8) (R)-3-Hydroxy-3-methyl-2-oxopentanoate => (R)-2,3-Dihydroxy-3-methylpentanoate. (R)-2,3-Dihydroxy-3-methylpentanoate + NADP+ <=> (R)-3-Hydroxy-3-methyl-2-oxopentanoate + NADPH + H+ (R05068, EC 1.1.1.86). Catalysed by ketol-acid reductoisomerase: ilvC.
(9) (R)-2,3-Dihydroxy-3-methylpentanoate => (S)-3-Methyl-2-oxopentanoic acid. (R)-2,3-Dihydroxy-3-methylpentanoate <=> (S)-3-Methyl-2-oxopentanoic acid + H2O (R05070, EC 4.2.1.9). Catalysed by dihydroxy-acid dehydratase: MOC_3213, ilvD.
(10) (S)-3-Methyl-2-oxopentanoic acid <=> L-Isoleucine. L-Isoleucine + 2-Oxoglutarate <=> (S)-3-Methyl-2-oxopentanoic acid + L-Glutamate (R02199, EC 2.6.1.42). Catalysed by branched-chain amino acid aminotransferase: ilvE.

## Citrate cycle, first carbon oxidation, oxaloacetate => 2-oxoglutarate (module M00010, complete in this genome)
(1) Oxaloacetate + Acetyl-CoA => Citrate. Citrate + CoA <=> Acetyl-CoA + H2O + Oxaloacetate (R00351, EC 2.3.3.1). Catalysed by citrate synthase: gltA (MOC_2415).
(2) Citrate => Isocitrate. Citrate <=> cis-Aconitate + H2O (R01325, EC 4.2.1.3). Catalysed by aconitate hydratase: MOC_0591, acnA (MOC_4102). Then: Isocitrate <=> cis-Aconitate + H2O (R01900, EC 4.2.1.3). Catalysed by aconitate hydratase: MOC_0591, acnA. Alternatively: Citrate <=> Isocitrate (R01324, EC 4.2.1.3). Catalysed by aconitate hydratase: MOC_0591, acnA.
(3) Isocitrate => 2-Oxoglutarate. Isocitrate + NADP+ <=> Oxalosuccinate + NADPH + H+ (R01899, EC 1.1.1.42). Catalysed by isocitrate dehydrogenase: MOC_6269. Then: Oxalosuccinate <=> 2-Oxoglutarate + CO2 (R00268, EC 1.1.1.42). Catalysed by isocitrate dehydrogenase: MOC_6269. Alternatively: Isocitrate + NADP+ <=> 2-Oxoglutarate + CO2 + NADPH + H+ (R00267, EC 1.1.1.42). Catalysed by isocitrate dehydrogenase: MOC_6269.

## Ornithine biosynthesis, glutamate => ornithine (module M00028, complete in this genome)
(1) L-Glutamate => N-Acetyl-L-glutamate. Acetyl-CoA + L-Glutamate <=> CoA + N-Acetyl-L-glutamate (R00259, EC 2.3.1.1). Catalysed by glutamate N-acetyltransferase / amino-acid N-acetyltransferase: MOC_5628; N-acetylglutamate synthase: MOC_0833.
(2) N-Acetyl-L-glutamate => N-Acetyl-L-glutamate 5-phosphate. ATP + N-Acetyl-L-glutamate <=> ADP + N-Acetyl-L-glutamate 5-phosphate (R02649, EC 2.7.2.8). Catalysed by acetylglutamate kinase: MOC_1169.
(3) N-Acetyl-L-glutamate 5-phosphate => N-Acetyl-L-glutamate 5-semialdehyde. N-Acetyl-L-glutamate 5-semialdehyde + Orthophosphate + NADP+ <=> N-Acetyl-L-glutamate 5-phosphate + NADPH + H+ (R03443, EC 1.2.1.38). Catalysed by N-acetyl-gamma-glutamyl-phosphate reductase: argC (MOC_0576), MOC_1389.
(4) N-Acetyl-L-glutamate 5-semialdehyde => N-Acetylornithine. N-Acetylornithine + 2-Oxoglutarate <=> N-Acetyl-L-glutamate 5-semialdehyde + L-Glutamate (R02283, EC 2.6.1.11). Catalysed by acetylornithine/N-succinyldiaminopimelate aminotransferase: MOC_2744.
(5) N-Acetylornithine => L-Ornithine. N-Acetylornithine + H2O <=> Acetate + L-Ornithine (R00669, EC 3.5.1.16). Catalysed by acetylornithine deacetylase: MOC_1303, argE (MOC_1926), MOC_2739. Alternatively: N-Acetylornithine + L-Glutamate <=> L-Ornithine + N-Acetyl-L-glutamate (R02282, EC 2.3.1.35). Catalysed by glutamate N-acetyltransferase / amino-acid N-acetyltransferase: MOC_5628.

## Leucine biosynthesis, 2-oxoisovalerate => 2-oxoisocaproate (module M00432, complete in this genome)
(1) 3-Methyl-2-oxobutanoic acid + Acetyl-CoA => alpha-Isopropylmalate. alpha-Isopropylmalate + CoA <=> Acetyl-CoA + 3-Methyl-2-oxobutanoic acid + H2O (R01213, EC 2.3.3.13). Catalysed by 2-isopropylmalate synthase: leuA (MOC_3031).
(2) alpha-Isopropylmalate => (2R,3S)-3-Isopropylmalate. alpha-Isopropylmalate <=> 2-Isopropylmaleate + H2O (R03968, EC 4.2.1.33). Catalysed by 3-isopropylmalate/(R)-2-methylmalate dehydratase large subunit: MOC_0946; 3-isopropylmalate/(R)-2-methylmalate dehydratase small subunit: MOC_1179. Then: (2R,3S)-3-Isopropylmalate <=> 2-Isopropylmaleate + H2O (R04001, EC 4.2.1.33). Catalysed by 3-isopropylmalate/(R)-2-methylmalate dehydratase large subunit: MOC_0946; 3-isopropylmalate/(R)-2-methylmalate dehydratase small subunit: MOC_1179.
(3) (2R,3S)-3-Isopropylmalate => 4-Methyl-2-oxopentanoate. (2R,3S)-3-Isopropylmalate + NAD+ <=> (2S)-2-Isopropyl-3-oxosuccinate + NADH + H+ (R04426, EC 1.1.1.85). Catalysed by 3-isopropylmalate dehydrogenase: leuB (MOC_3034). Then: 4-Methyl-2-oxopentanoate + CO2 <=> (2S)-2-Isopropyl-3-oxosuccinate (R01652). Non-enzymatic.

## Isoleucine biosynthesis, pyruvate => 2-oxobutanoate (module M00535, partly present)
(1) Pyruvate => (R)-2-Methylmalate. Reaction R07399. No gene is listed for this step.
(2) (R)-2-Methylmalate => 2-Methylmaleate. (R)-2-Methylmalate <=> 2-Methylmaleate + H2O (R03896, EC 4.2.1.35). Catalysed by 3-isopropylmalate/(R)-2-methylmalate dehydratase large subunit: MOC_0946; 3-isopropylmalate/(R)-2-methylmalate dehydratase small subunit: MOC_1179.
(3) 2-Methylmaleate => D-erythro-3-Methylmalate. 2-Methylmaleate + H2O <=> D-erythro-3-Methylmalate (R03898, EC 4.2.1.35). Catalysed by 3-isopropylmalate/(R)-2-methylmalate dehydratase large subunit: MOC_0946; 3-isopropylmalate/(R)-2-methylmalate dehydratase small subunit: MOC_1179.
(4) D-erythro-3-Methylmalate => 2-Oxobutanoate. 2-Oxobutanoate + CO2 + NADH + H+ <=> D-erythro-3-Methylmalate + NAD+ (R00994, EC 1.1.1.85). Catalysed by 3-isopropylmalate dehydrogenase: leuB.

## Further reactions
L-Aspartate => 4-Phospho-L-aspartate. ATP + L-Aspartate <=> ADP + 4-Phospho-L-aspartate (R00480, EC 2.7.2.4). Catalysed by aspartate kinase: MOC_0138.
4-Phospho-L-aspartate => L-Aspartate 4-semialdehyde. L-Aspartate 4-semialdehyde + Orthophosphate + NADP+ <=> 4-Phospho-L-aspartate + NADPH + H+ (R02291, EC 1.2.1.11). Catalysed by aspartate-semialdehyde dehydrogenase: asd (MOC_0124).
Links 2-Oxoglutarate + L-Phenylalanine and L-Glutamate + Phenylpyruvate. L-Phenylalanine + 2-Oxoglutarate <=> Phenylpyruvate + L-Glutamate (R00694, EC 2.6.1.1). Catalysed by aspartate aminotransferase: MOC_2191, MOC_3987.
Links 2-Oxoglutarate + L-Tyrosine and L-Glutamate + 3-(4-Hydroxyphenyl)pyruvate. L-Tyrosine + 2-Oxoglutarate <=> 3-(4-Hydroxyphenyl)pyruvate + L-Glutamate (R00734, EC 2.6.1.1). Catalysed by aspartate aminotransferase: MOC_2191, MOC_3987.
2-Oxoglutarate => Succinyl-CoA. 2-Oxoglutarate + CoA + NAD+ <=> Succinyl-CoA + CO2 + NADH + H+ (R08549, EC 1.2.1.105). Catalysed by 2-oxoglutarate dehydrogenase E1 component: sucA (MOC_1136); dihydrolipoyl dehydrogenase: MOC_1140, lpdA (MOC_1210), MOC_4250, MOC_6193; 2-oxoglutarate dehydrogenase E2 component (dihydrolipoamide succinyltransferase): sucB (MOC_1138).
2-Oxoadipate => Glutaryl-CoA. 2-Oxoadipate + CoA + NAD+ <=> Glutaryl-CoA + CO2 + NADH + H+ (R01933, EC 1.2.1.-). Catalysed by dihydrolipoyl dehydrogenase: MOC_1140, lpdA, MOC_4250, MOC_6193; 2-oxoglutarate dehydrogenase E2 component (dihydrolipoamide succinyltransferase): sucB.
Pyruvate => Acetyl-CoA. Pyruvate + CoA + NAD+ <=> Acetyl-CoA + CO2 + NADH + H+ (R00209, EC 1.2.1.104). Catalysed by pyruvate dehydrogenase E1 component subunit alpha: pdhA (MOC_1205); pyruvate dehydrogenase E1 component subunit beta: MOC_1206; pyruvate dehydrogenase E1 component: aceE (MOC_6195); dihydrolipoyl dehydrogenase: MOC_1140, lpdA, MOC_4250, MOC_6193; pyruvate dehydrogenase E2 component (dihydrolipoyllysine-residue acetyltransferase): MOC_1209, MOC_6194.
3-Methyl-2-oxobutanoic acid => 2-Methylpropanoyl-CoA. 3-Methyl-2-oxobutanoic acid + CoA + NAD+ <=> 2-Methylpropanoyl-CoA + CO2 + NADH + H+ (R01210, EC 1.2.1.25). Catalysed by dihydrolipoyl dehydrogenase: MOC_1140, lpdA, MOC_4250, MOC_6193.
2-Oxobutanoate <=> (S)-2-Aminobutanoate. (S)-2-Aminobutanoate + 2-Oxoglutarate <=> 2-Oxobutanoate + L-Glutamate (R10991, EC 2.6.1.42). Catalysed by branched-chain amino acid aminotransferase: ilvE.
(S)-3-Methyl-2-oxopentanoic acid => (S)-2-Methylbutanoyl-CoA. (S)-3-Methyl-2-oxopentanoic acid + CoA + NAD+ <=> (S)-2-Methylbutanoyl-CoA + CO2 + NADH + H+ (R03171, EC 1.2.1.25). Catalysed by dihydrolipoyl dehydrogenase: MOC_1140, lpdA, MOC_4250, MOC_6193.
Oxaloacetate <=> L-Aspartate. L-Aspartate + 2-Oxoglutarate <=> Oxaloacetate + L-Glutamate (R00355, EC 2.6.1.1). Catalysed by aspartate aminotransferase: MOC_2191, MOC_3987.
alpha-Isopropylmalate => (2R,3S)-3-Isopropylmalate. (2R,3S)-3-Isopropylmalate <=> alpha-Isopropylmalate (R10170, EC 4.2.1.33). Catalysed by 3-isopropylmalate/(R)-2-methylmalate dehydratase large subunit: MOC_0946; 3-isopropylmalate/(R)-2-methylmalate dehydratase small subunit: MOC_1179.
(2R,3S)-3-Isopropylmalate => 4-Methyl-2-oxopentanoate. (2R,3S)-3-Isopropylmalate + NAD+ <=> 4-Methyl-2-oxopentanoate + CO2 + NADH + H+ (R10052, EC 1.1.1.85). Catalysed by 3-isopropylmalate dehydrogenase: leuB.
4-Methyl-2-oxopentanoate <=> L-Leucine. L-Leucine + 2-Oxoglutarate <=> 4-Methyl-2-oxopentanoate + L-Glutamate (R01090, EC 2.6.1.42). Catalysed by branched-chain amino acid aminotransferase: ilvE.
4-Methyl-2-oxopentanoate => 3-Methylbutanoyl-CoA. 4-Methyl-2-oxopentanoate + CoA + NAD+ <=> 3-Methylbutanoyl-CoA + CO2 + NADH + H+ (R01651, EC 1.2.1.25). Catalysed by dihydrolipoyl dehydrogenase: MOC_1140, lpdA, MOC_4250, MOC_6193.
L-Alanine <=> Pyruvate. L-Alanine + Glyoxylate <=> Pyruvate + Glycine (R00369, EC 2.6.1.44). Catalysed by alanine-glyoxylate transaminase / serine-glyoxylate transaminase / serine-pyruvate transaminase: MOC_4194.
2-(2'-Methylthio)ethylmalic acid <=> 3-(2'-Methylthio)ethylmalic acid (R08620, EC 4.2.1.170). Catalysed by 3-isopropylmalate/(R)-2-methylmalate dehydratase large subunit: MOC_0946.
Links 2-Oxo-5-methylthiopentanoic acid and Homomethionine. 2-Oxo-5-methylthiopentanoic acid + L-Amino acid <=> Homomethionine + 2-Oxo acid (R08622, EC 2.6.1.-). Catalysed by branched-chain amino acid aminotransferase: ilvE.
2-(3'-Methylthio)propylmalic acid <=> 3-(3'-Methylthio)propylmalic acid (R08624, EC 4.2.1.170). Catalysed by 3-isopropylmalate/(R)-2-methylmalate dehydratase large subunit: MOC_0946.
Links 2-Oxo-6-methylthiohexanoic acid and Dihomomethionine. 2-Oxo-6-methylthiohexanoic acid + L-Amino acid <=> Dihomomethionine + 2-Oxo acid (R08626, EC 2.6.1.-). Catalysed by branched-chain amino acid aminotransferase: ilvE.
2-(4'-Methylthio)butylmalic acid <=> 3-(4'-Methylthio)butylmalic acid (R08628, EC 4.2.1.170). Catalysed by 3-isopropylmalate/(R)-2-methylmalate dehydratase large subunit: MOC_0946.
2-(5'-Methylthio)pentylmalic acid <=> 3-(5'-Methylthio)pentylmalic acid (R08634, EC 4.2.1.170). Catalysed by 3-isopropylmalate/(R)-2-methylmalate dehydratase large subunit: MOC_0946.
2-(6'-Methylthio)hexylmalic acid <=> 3-(6'-Methylthio)hexylmalic acid (R08641, EC 4.2.1.170). Catalysed by 3-isopropylmalate/(R)-2-methylmalate dehydratase large subunit: MOC_0946.
2-(7'-Methylthio)heptylmalic acid <=> 3-(7'-Methylthio)heptylmalic acid (R08645, EC 4.2.1.170). Catalysed by 3-isopropylmalate/(R)-2-methylmalate dehydratase large subunit: MOC_0946.

## Modules complete in this genome
Valine/isoleucine biosynthesis, pyruvate => valine / 2-oxobutanoate => isoleucine (M00019)
Ornithine biosynthesis, glutamate => ornithine (M00028)
Citrate cycle, first carbon oxidation, oxaloacetate => 2-oxoglutarate (M00010)
Citrate cycle, second carbon oxidation, 2-oxoglutarate => oxaloacetate (M00011)
Leucine biosynthesis, 2-oxoisovalerate => 2-oxoisocaproate (M00432)
Pyruvate oxidation, pyruvate => acetyl-CoA (M00307)
